One subsystem of 1118060.3 (emmamglass/ProbioticsAndWomensHealth), a genome-scale metabolic model of Enorma massiliensis phI: 4 reactions and 3 genes.
The model file names no subsystems; reactions are grouped by the subsystem or pathway that their identifiers have in BiGG, VMH, KEGG or MetaCyc, so a group may be only a fragment of its pathway.
The model names genes by KEGG entries, such as caer:CSV91_03400. These are probably homologs, not this organism's own genes.

1. butanal dehydrogenase, EC 1.2.1.10, 1.2.1.57, 1.2.1.87
   Butanal + NAD + CoA <-> Butyryl-CoA + NADH + H+  (cytosol)
   Genes: caer:CSV91_03400

2. rxn02527, EC 1.1.1.-
   NADH + H+ + Butanal <-> n-Butanol + NAD  (cytosol)
   Genes: gtl:EP073_02575

3. ENZRXN-201-RXN, EC 1.1.1.-
   NADPH + H+ + Butanal <-> NADP + n-Butanol  (cytosol)
   Genes: gtl:EP073_02575

4. RXN-8889, EC 2.8.3.-
   4-Hydroxybutanoate + Acetyl-CoA <-> 4-Hydroxybutyryl-CoA + Acetate  (cytosol)
   Genes: arf:AR1Y2_2846

Genes: caer:CSV91_03400, gtl:EP073_02575, arf:AR1Y2_2846

Subsystem: Butanoate metabolism